KBase model GCF_000222485.1: Reactions with no subsystem (part 2 of 2)
Organism: Cyclobacterium marinum DSM 745
213 reactions and 200 genes.

101. 12-methyl-trans-tetra-dec-2-enoyl-ACP:NAD+ oxidoreductase (A-specific) (rxn05437_c0), EC 1.3.1.0
   NADH + H+ + 12-methyl-trans-tetra-dec-2-enoyl-ACP => NAD + 12-methyl-tetra-decanoyl-ACP  (cytosol)
   Genes: CYCMA_RS11765

102. 12-methyl-tetra-decanoyl-ACP:malonyl-[acyl-carrier-protein] C-acyltransferase (decarboxylating) (rxn05379_c0), EC 2.3.1.0
   Malonyl-acyl-carrierprotein- + 12-methyl-tetra-decanoyl-ACP => CO2 + ACP + 14-methyl-3-oxo-hexa-decanoyl-ACP  (cytosol)
   Genes: CYCMA_RS11080 and CYCMA_RS19590 and CYCMA_RS02655 and CYCMA_RS03640 and CYCMA_RS04865

103. 14-methyl-3-oxo-hexa-decanoyl-ACP:NADP+ oxidoreductase (rxn05380_c0), EC 1.1.1.0
   NADPH + H+ + 14-methyl-3-oxo-hexa-decanoyl-ACP <=> NADP + 14-methyl-3-hydroxy-hexa-decanoyl-ACP  (cytosol)
   Genes: CYCMA_RS06050 and CYCMA_RS04805 and CYCMA_RS15835 and CYCMA_RS08220 and CYCMA_RS24530 and CYCMA_RS15950 and CYCMA_RS20005 and CYCMA_RS12035 and CYCMA_RS24325 and CYCMA_RS22925 and CYCMA_RS18850 and CYCMA_RS04655 and CYCMA_RS07845 and CYCMA_RS11830

104. 14-methyl-3-hydroxy-hexa-decanoyl-ACP hydro-lyase (rxn05381_c0), EC 4.2.1.0
   14-methyl-3-hydroxy-hexa-decanoyl-ACP => H2O + 14-methyl-trans-hexa-dec-2-enoyl-ACP  (cytosol)

105. 14-methyl-trans-hexa-dec-2-enoyl-ACP:NAD+ oxidoreductase (A-specific) (rxn05438_c0), EC 1.3.1.0
   NADH + H+ + 14-methyl-trans-hexa-dec-2-enoyl-ACP => NAD + 14-methyl-hexa-decanoyl-ACP  (cytosol)
   Genes: CYCMA_RS11765

106. anteisoheptadecanoyl-lipoteichoic acid synthesis (n=24), linked, N-acetylglucosamine substituted (rxn10311_c0), EC 2.7.8.-
   24 UDP-N-acetylglucosamine + Anteisoheptadecanoyllipoteichoic acid (n=24), linked, unsubstituted <=> 24 UDP + Anteisoheptadecanoyllipoteichoic acid (n=24), linked, N-acetyl-D-glucosamine  (cytosol)
   Genes: CYCMA_RS03370 and CYCMA_RS15330

107. citrate hydroxymutase (rxn00973_c0), EC 4.2.1.3
   Citrate <=> Isocitrate  (cytosol)
   Genes: CYCMA_RS12315 and CYCMA_RS01680

108. DNA replication (rxn13783_c0)
   => DNA replication  (cytosol)
   Genes: CYCMA_RS16230 and CYCMA_RS15440 and CYCMA_RS21675 and CYCMA_RS21540 and CYCMA_RS02550 and CYCMA_RS03215 and CYCMA_RS17705 and CYCMA_RS16545 and CYCMA_RS21020 and CYCMA_RS15435 and CYCMA_RS00005 and CYCMA_RS03455 and CYCMA_RS24475 and CYCMA_RS08665 and CYCMA_RS10105 and CYCMA_RS17125 and CYCMA_RS08240 and CYCMA_RS12660 and CYCMA_RS16060 and CYCMA_RS22745 and CYCMA_RS06200 and CYCMA_RS21095 and CYCMA_RS03950 and CYCMA_RS24575

109. aminopeptidase (rxn12637_c0), EC 3.4.13.18
   H2O + gly-asp-L <=> Glycine + L-Aspartate  (cytosol)
   Genes: CYCMA_RS11435 and CYCMA_RS18970 and CYCMA_RS12930

110. Gly-Phe aminopeptidase (rxn12846_c0), EC 3.4.11.2
   H2O + Gly-Phe <=> Glycine + L-Phenylalanine  (cytosol)
   Genes: CYCMA_RS11435 and CYCMA_RS18970 and CYCMA_RS12930

111. aminopeptidase (rxn12641_c0), EC 3.4.13.18
   H2O + L-alanylglycine <=> Glycine + L-Alanine  (cytosol)
   Genes: CYCMA_RS11435 and CYCMA_RS18970 and CYCMA_RS12930

112. Gly-Try aminopeptidase (rxn12847_c0), EC 3.4.11.2
   H2O + Gly-Tyr <=> Glycine + L-Tyrosine  (cytosol)
   Genes: CYCMA_RS12930 and CYCMA_RS18970 and CYCMA_RS11435

113. aminopeptidase (rxn12646_c0), EC 3.4.13.18
   H2O + Gly-Gln <=> Glycine + L-Glutamine  (cytosol)
   Genes: CYCMA_RS11435 and CYCMA_RS18970 and CYCMA_RS12930

114. Gly-Cys aminopeptidase (rxn12844_c0), EC 3.4.11.2
   H2O + Gly-Cys <=> Glycine + L-Cysteine  (cytosol)
   Genes: CYCMA_RS11435 and CYCMA_RS18970 and CYCMA_RS12930

115. methionyl aminopeptidase (rxn12634_c0)
   H2O + gly-glu-L <=> L-Glutamate + Glycine  (cytosol)
   Genes: CYCMA_RS11435 and CYCMA_RS18970 and CYCMA_RS12930

116. 10-Formyltetrahydrofolate:L-glutamate ligase (ADP-forming) (rxn01210_c0), EC 6.3.2.12, 6.3.2.17
   ATP + L-Glutamate + 10-Formyltetrahydrofolate => ADP + Phosphate + H+ + 10-Formyl-THF-L-glutamate  (cytosol)
   Genes: CYCMA_RS21060

117. methionyl aminopeptidase (rxn12640_c0)
   H2O + ala-L-glu-L <=> L-Glutamate + L-Alanine  (cytosol)
   Genes: CYCMA_RS12930 and CYCMA_RS18970 and CYCMA_RS11435

118. 4-Hydroxy-L-glutamate:2-oxoglutarate aminotransferase (rxn02339_c0), EC 2.6.1.23
   2-Oxoglutarate + 4-Hydroxy-L-glutamate <=> L-Glutamate + 4-Hydroxy-2-oxoglutarate  (cytosol)
   Genes: CYCMA_RS04060 and CYCMA_RS23445 and CYCMA_RS07975 and CYCMA_RS13065 and CYCMA_RS10640

119. gamma-glutamyltranspeptidase family protein (rxn02792_c0), EC 2.3.2.2
   L-Glutamate + H+ + L-3-Cyanoalanine => H2O + CO2 + gamma-Glutamyl-3-aminopropiononitrile  (cytosol)
   Genes: CYCMA_RS21870 and CYCMA_RS14705

120. methionyl aminopeptidase (rxn12644_c0)
   H2O + ala-L-Thr-L <=> L-Alanine + L-Threonine  (cytosol)
   Genes: CYCMA_RS11435 and CYCMA_RS18970 and CYCMA_RS12930

121. aminopeptidase (rxn12639_c0), EC 3.4.13.18
   H2O + Ala-Gln <=> L-Alanine + L-Glutamine  (cytosol)
   Genes: CYCMA_RS12930 and CYCMA_RS18970 and CYCMA_RS11435

122. aminopeptidase (rxn12633_c0), EC 3.4.13.18
   H2O + ala-L-asp-L <=> L-Alanine + L-Aspartate  (cytosol)
   Genes: CYCMA_RS11435 and CYCMA_RS18970 and CYCMA_RS12930

123. aminopeptidase (rxn12642_c0), EC 3.4.13.18
   H2O + Ala-His <=> L-Alanine + L-Histidine  (cytosol)
   Genes: CYCMA_RS11435 and CYCMA_RS18970 and CYCMA_RS12930

124. methionyl aminopeptidase (rxn12636_c0)
   H2O + H+ + met-L-ala-L <=> L-Alanine + L-Methionine  (cytosol)
   Genes: CYCMA_RS12930 and CYCMA_RS18970 and CYCMA_RS11435

125. aminopeptidase (rxn12635_c0), EC 3.4.13.18
   H2O + Gly-Met <=> Glycine + L-Methionine  (cytosol)
   Genes: CYCMA_RS12930 and CYCMA_RS18970 and CYCMA_RS11435

126. Gly-Leu aminopeptidase (rxn12845_c0), EC 3.4.11.2
   H2O + Gly-Leu <=> Glycine + L-Leucine  (cytosol)
   Genes: CYCMA_RS12930 and CYCMA_RS18970 and CYCMA_RS11435

127. methionyl aminopeptidase (rxn12645_c0)
   H2O + gly-asn-L <=> Glycine + L-Asparagine  (cytosol)
   Genes: CYCMA_RS11435 and CYCMA_RS18970 and CYCMA_RS12930

128. L-phenylalanine,tetrahydrobiopterin:oxygen oxidoreductase(4-hydroxylating) (rxn04989_c0), EC 1.14.16.1
   O2 + L-Phenylalanine + Tetrahydrobiopterin => L-Tyrosine + 4a-Hydroxytetrahydrobiopterin  (cytosol)
   Genes: CYCMA_RS15420

129. 4a-hydroxytetrahydrobiopterin hydro-lyase (rxn03236_c0), EC 4.2.1.96
   4a-Hydroxytetrahydrobiopterin <=> H2O + Dihydrobiopterin  (cytosol)
   Genes: CYCMA_RS05455

130. isopentadecanoyl-lipoteichoic acid synthesis (n=24), linked, glucose substituted (rxn10304_c0), EC 2.4.1.52
   24 UDP-glucose + Isopentadecanoyllipoteichoic acid (n=24), linked, unsubstituted <=> 24 UDP + Isopentadecanoyllipoteichoic acid (n=24), linked, glucose substituted  (cytosol)
   Genes: CYCMA_RS05060

131. NAD kinase (dTTP) (rxn10060_c0), EC 2.7.1.23
   NAD + TTP <=> NADP + H+ + dTDP  (cytosol)
   Genes: CYCMA_RS09125

132. palmitoyl-lipoteichoic acid synthesis (n=24), linked, N-acetylglucosamine substituted (rxn10307_c0), EC 2.7.8.-
   24 UDP-N-acetylglucosamine + Palmitoyllipoteichoic acid (n=24), linked, unsubstituted <=> 24 UDP + Palmitoyllipoteichoic acid (n=24), linked, N-acetyl-D-glucosamine  (cytosol)
   Genes: CYCMA_RS03370 and CYCMA_RS15330

133. methionyl aminopeptidase (rxn12638_c0)
   H2O + gly-pro-L => Glycine + L-Proline  (cytosol)
   Genes: CYCMA_RS11435 and CYCMA_RS18970 and CYCMA_RS12930

134. (S)-2-methylbutanoyl-CoA:oxygen 2,3-oxidoreductase (rxn02268_c0), EC 1.3.99.2
   O2 + 2 2-Methylbutyryl-CoA => 2 H2O + 2 Tiglyl-CoA  (cytosol)
   Genes: CYCMA_RS08920 or CYCMA_RS06480

135. FACOAL150(anteiso) (rxn05248_c0), EC 6.2.1.3
   ATP + CoA + fa4 => PPi + AMP + fa4coa  (cytosol)
   Genes: CYCMA_RS25305 and CYCMA_RS17630

136. anteisopentadecanoyl-lipoteichoic acid synthesis (n=24), linked, N-acetylglucosamine substituted (rxn10314_c0), EC 2.7.8.-
   24 UDP-N-acetylglucosamine + Anteisopentadecanoyllipoteichoic acid (n=24), linked, unsubstituted <=> 24 UDP + Anteisopentadecanoyllipoteichoic acid (n=24), linked, N-acetyl-D-glucosamine  (cytosol)
   Genes: CYCMA_RS03370 and CYCMA_RS15330

137. NCAIR synthetase and NCAIR mutase (rxn05229_c0)
   ATP + H2CO3 + AIR => ADP + Phosphate + H+ + 5'-Phosphoribosyl-4-carboxy-5-aminoimidazole  (cytosol)
   Genes: CYCMA_RS08740 and CYCMA_RS08735

138. 14-methyl-trans-pentadec-2-enoyl-ACP:NAD+ oxidoreductase (A-specific) (rxn05450_c0), EC 1.3.1.0
   NADH + H+ + 14-methyl-trans-pentadec-2-enoyl-ACP => NAD + 14-methyl-pentadecanoyl-ACP  (cytosol)
   Genes: CYCMA_RS11765

139. Acetyl-CoA:carbon-dioxide ligase (ADP-forming) (rxn06673_c0), EC 6.4.1.2
   Acetyl-CoA + Carboxybiotin-carboxyl-carrier protein => Malonyl-CoA + Holo-[carboxylase]  (cytosol)
   Genes: CYCMA_RS22950 and CYCMA_RS13865

140. 10-methyl-trans-undec-2-enoyl-ACP:NAD+ oxidoreductase (A-specific) (rxn05448_c0), EC 1.3.1.0
   NADH + H+ + 10-methyl-trans-undec-2-enoyl-ACP => NAD + 10-methyl-undecanoyl-ACP  (cytosol)
   Genes: CYCMA_RS11765

141. 10-methyl-undecanoyl-ACP:malonyl-[acyl-carrier-protein] C-acyltransferase (decarboxylating) (rxn05425_c0), EC 2.3.1.0
   Malonyl-acyl-carrierprotein- + 10-methyl-undecanoyl-ACP => CO2 + ACP + 12-methyl-3-oxo-tridecanoyl-ACP  (cytosol)
   Genes: CYCMA_RS11080 and CYCMA_RS19590 and CYCMA_RS02655 and CYCMA_RS03640 and CYCMA_RS04865

142. 12-methyl-3-oxo-tridecanoyl-ACP:NADP+ oxidoreductase (rxn05426_c0), EC 1.1.1.0
   NADPH + H+ + 12-methyl-3-oxo-tridecanoyl-ACP <=> NADP + 12-methyl-3-hydroxy-tridecanoyl-ACP  (cytosol)
   Genes: CYCMA_RS06050 and CYCMA_RS04805 and CYCMA_RS15835 and CYCMA_RS08220 and CYCMA_RS24530 and CYCMA_RS15950 and CYCMA_RS24325 and CYCMA_RS20005 and CYCMA_RS12035 and CYCMA_RS22925 and CYCMA_RS18850 and CYCMA_RS04655 and CYCMA_RS07845 and CYCMA_RS11830

143. 6-methyl-trans-hept-2-enoyl-ACP:NAD+ oxidoreductase (A-specific) (rxn05446_c0), EC 1.3.1.0
   NADH + H+ + 6-methyl-trans-hept-2-enoyl-ACP => NAD + 6-methyl-heptanoyl-ACP  (cytosol)
   Genes: CYCMA_RS11765

144. 6-methyl-heptanoyl-ACP:malonyl-[acyl-carrier-protein] C-acyltransferase (decarboxylating) (rxn05417_c0), EC 2.3.1.0
   Malonyl-acyl-carrierprotein- + 6-methyl-heptanoyl-ACP => CO2 + ACP + 8-methyl-3-oxo-nonanoyl-ACP  (cytosol)
   Genes: CYCMA_RS11080 and CYCMA_RS19590 and CYCMA_RS02655 and CYCMA_RS03640 and CYCMA_RS04865

145. 8-methyl-3-oxo-nonanoyl-ACP:NADP+ oxidoreductase (rxn05418_c0), EC 1.1.1.0
   NADPH + H+ + 8-methyl-3-oxo-nonanoyl-ACP <=> NADP + 8-methyl-3-hydroxy-nonanoyl-ACP  (cytosol)
   Genes: CYCMA_RS06050 and CYCMA_RS04805 and CYCMA_RS15835 and CYCMA_RS08220 and CYCMA_RS24530 and CYCMA_RS15950 and CYCMA_RS24325 and CYCMA_RS12035 and CYCMA_RS20005 and CYCMA_RS22925 and CYCMA_RS18850 and CYCMA_RS04655 and CYCMA_RS07845 and CYCMA_RS11830

146. guanylate kinase (GMP:dATP) (rxn09562_c0)
   H+ + dATP + GMP <=> GDP + dADP  (cytosol)
   Genes: CYCMA_RS12680

147. RNA transcription (rxn13784_c0)
   => RNA transcription  (cytosol)
   Genes: CYCMA_RS02660 and CYCMA_RS09580 and CYCMA_RS15495 and CYCMA_RS12790 and CYCMA_RS20635 and CYCMA_RS19700 and CYCMA_RS09470 and CYCMA_RS12785 and CYCMA_RS12955 and CYCMA_RS15180 and CYCMA_RS06785

148. anteisoheptadecanoyl-lipoteichoic acid synthesis (n=24), linked, glucose substituted (rxn10302_c0), EC 2.4.1.52
   24 UDP-glucose + Anteisoheptadecanoyllipoteichoic acid (n=24), linked, unsubstituted <=> 24 UDP + Anteisoheptadecanoyllipoteichoic acid (n=24), linked, glucose substituted  (cytosol)
   Genes: CYCMA_RS05060

149. Ferrocytochrome-c:oxygen oxidoreductase (rxn00058_c0), EC 1.7.2.1, 1.9.3.1
   O2 + 4 H+ + 4 Cytochrome c2+ <=> 2 H2O + 4 Cytochrome c3+  (cytosol)
   Genes: CYCMA_RS24360 or CYCMA_RS11300 or CYCMA_RS11285 or CYCMA_RS24370 or CYCMA_RS24370

150. aldehyde dehydrogenase (aminoacetaldehyde, NAD) (rxn05735_c0)
   H2O + NAD + Aminoacetaldehyde => NADH + Glycine + 2 H+  (cytosol)
   Genes: CYCMA_RS19430 and CYCMA_RS02360 and CYCMA_RS21830

151. aminopeptidase (rxn12643_c0), EC 3.4.13.18
   H2O + Ala-Leu => L-Alanine + L-Leucine  (cytosol)
   Genes: CYCMA_RS11435 and CYCMA_RS18970 and CYCMA_RS12930

152. myristoyl-lipoteichoic acid synthesis (n=24), linked, glucose substituted (rxn10299_c0), EC 2.4.1.52
   24 UDP-glucose + Myristoyllipoteichoic acid (n=24), linked, unsubstituted <=> 24 UDP + Myristoyllipoteichoic acid (n=24), linked, glucose substituted  (cytosol)
   Genes: CYCMA_RS05060

153. FACOAL170(anteiso) (rxn05251_c0), EC 6.2.1.3
   ATP + CoA + fa12 => PPi + AMP + fa12coa  (cytosol)
   Genes: CYCMA_RS25305 and CYCMA_RS17630

154. Protein biosynthesis (rxn13782_c0)
   => Protein biosynthesis  (cytosol)
   Genes: CYCMA_RS12845 and CYCMA_RS13215 and CYCMA_RS14510 and CYCMA_RS14560 and CYCMA_RS12875 and CYCMA_RS12895 and CYCMA_RS06780 and CYCMA_RS12815 and CYCMA_RS12805 and CYCMA_RS21700 and CYCMA_RS12865 and CYCMA_RS12800 and CYCMA_RS12905 and CYCMA_RS03180 and CYCMA_RS12775 and CYCMA_RS04960 and CYCMA_RS21510 and CYCMA_RS15455 and CYCMA_RS02245 and CYCMA_RS24600 and CYCMA_RS12940 and CYCMA_RS04755 and CYCMA_RS10590 and CYCMA_RS12870 and CYCMA_RS12945 and CYCMA_RS22825 and CYCMA_RS03940 and CYCMA_RS12835 and CYCMA_RS22910 and CYCMA_RS12770 and CYCMA_RS12950 and CYCMA_RS13210 and CYCMA_RS12910 and CYCMA_RS12880 and CYCMA_RS04485 and CYCMA_RS09590 and CYCMA_RS16820 and CYCMA_RS12780 and CYCMA_RS12855 and CYCMA_RS03175 and CYCMA_RS25840 and CYCMA_RS04035 and CYCMA_RS25880 and CYCMA_RS10585 and CYCMA_RS12920 and CYCMA_RS04050 and CYCMA_RS12840 and CYCMA_RS12860 and CYCMA_RS04930 and CYCMA_RS02120 and CYCMA_RS10315 and CYCMA_RS21695 and CYCMA_RS14565 and CYCMA_RS12960 and CYCMA_RS06545 and CYCMA_RS21705 and CYCMA_RS12825 and CYCMA_RS12900 and CYCMA_RS12890 and CYCMA_RS08355 and CYCMA_RS12885 and CYCMA_RS25795 and CYCMA_RS06795 and CYCMA_RS12915 and CYCMA_RS15485 and CYCMA_RS11960 and CYCMA_RS07275 and CYCMA_RS15465 and CYCMA_RS12830 and CYCMA_RS11805 and CYCMA_RS12850 and CYCMA_RS13025 and CYCMA_RS14555 and CYCMA_RS13625

155. Adenosine 3',5'-bisphosphate 3'-phosphohydrolase (rxn00137_c0), EC 3.1.3.7
   H2O + Adenosine 3-5-bisphosphate => Phosphate + AMP  (cytosol)
   Genes: CYCMA_RS25135

156. Poly(glycerol-phosphate) alpha-glucosyltransferase (rxn10193_c0), EC 2.4.1.52
   45 UDP-glucose + Prenol-45n teichoic acid <=> 45 UDP + Prenol-45n teichoic acid-glucose substituted  (cytosol)
   Genes: CYCMA_RS05060

157. acyl-CoA dehydrogenase (decanoyl-CoA) (rxn10012_c0)
   NADH + H+ + (2E)-Decenoyl-CoA => NAD + Decanoyl-CoA  (cytosol)
   Genes: CYCMA_RS08920

158. anteisopentadecanoyl-lipoteichoic acid synthesis (n=24), linked, glucose substituted (rxn10305_c0), EC 2.4.1.52
   24 UDP-glucose + Anteisopentadecanoyllipoteichoic acid (n=24), linked, unsubstituted <=> 24 UDP + Anteisopentadecanoyllipoteichoic acid (n=24), linked, glucose substituted  (cytosol)
   Genes: CYCMA_RS05060

159. 2-Acetolactate methylmutase (rxn02187_c0), EC 5.4.99.3
   ALCTT <=> 2-Oxo-3-hydroxyisovalerate  (cytosol)
   Genes: CYCMA_RS11735

160. 3-Oxooctodecanoyl-ACP:malonyl-[acyl-carrier-protein] C-acyltransferase (decarboxylating) (rxn05460_c0), EC 2.3.1.0
   hexadecanoyl-acp + Malonyl-acyl-carrierprotein- => CO2 + ACP + 3-Oxooctodecanoyl-ACP  (cytosol)
   Genes: CYCMA_RS11080 and CYCMA_RS19590 and CYCMA_RS02655 and CYCMA_RS03640 and CYCMA_RS04865

161. 3-Hydroxyoctodecanoyl-ACP:NADP+ oxidoreductase (rxn05461_c0), EC 1.1.1.0
   NADPH + H+ + 3-Oxooctodecanoyl-ACP <=> NADP + 3-Hydroxyoctodecanoyl-ACP  (cytosol)
   Genes: CYCMA_RS06050 and CYCMA_RS04805 and CYCMA_RS15835 and CYCMA_RS08220 and CYCMA_RS24530 and CYCMA_RS15950 and CYCMA_RS20005 and CYCMA_RS24325 and CYCMA_RS12035 and CYCMA_RS22925 and CYCMA_RS18850 and CYCMA_RS04655 and CYCMA_RS07845 and CYCMA_RS11830

162. isopentadecanoyl-lipoteichoic acid synthesis (n=24), linked, N-acetylglucosamine substituted (rxn10313_c0), EC 2.7.8.-
   24 UDP-N-acetylglucosamine + Isopentadecanoyllipoteichoic acid (n=24), linked, unsubstituted <=> 24 UDP + Isopentadecanoyllipoteichoic acid (n=24), linked, N-acetyl-D-glucosamine  (cytosol)
   Genes: CYCMA_RS03370 and CYCMA_RS15330

163. rxn04132 (rxn04132_c0)
   H2O + 5-Hydroxyisourate => CO2 + H+ + (R)-Allantoin  (cytosol)

164. isoheptadecanoyl-lipoteichoic acid synthesis (n=24), linked, N-acetylglucosamine substituted (rxn10310_c0), EC 2.7.8.-
   24 UDP-N-acetylglucosamine + Isoheptadecanoyllipoteichoic acid (n=24), linked, unsubstituted <=> 24 UDP + Isoheptadecanoyllipoteichoic acid (n=24), linked, N-acetyl-D-glucosamine  (cytosol)
   Genes: CYCMA_RS03370 and CYCMA_RS15330

165. FACOAL140(ISO) (rxn05247_c0), EC 6.2.1.3
   ATP + CoA + fa1 => PPi + AMP + fa1coa  (cytosol)
   Genes: CYCMA_RS25305 and CYCMA_RS17630

166. isotetradecanoyl-lipoteichoic acid synthesis (n=24), linked, glucose substituted (rxn10303_c0), EC 2.4.1.52
   24 UDP-glucose + Isotetradecanoyllipoteichoic acid (n=24), linked, unsubstituted <=> 24 UDP + Isotetradecanoyllipoteichoic acid (n=24), linked, glucose substituted  (cytosol)
   Genes: CYCMA_RS05060

167. beta-glucosidase (methyl-alpha-D-glucoside) (rxn09978_c0), EC 3.2.1.21
   H2O + alpha-Methyl-D-glucoside <=> D-Glucose + Methanol  (cytosol)
   Genes: CYCMA_RS19100

168. D-glucose aldose-ketose-isomerase (rxn00223_c0), EC 5.3.1.5
   D-Glucose <=> D-Fructose  (cytosol)
   Genes: CYCMA_RS25045

169. ATP:D-fructose 6-phosphotransferase (rxn00547_c0), EC 2.7.1.1, 2.7.1.4
   ATP + D-Fructose <=> ADP + H+ + D-fructose-6-phosphate  (cytosol)
   Genes: CYCMA_RS04415

170. D-glucose-6-phosphate aldose-ketose-isomerase (rxn00558_c0), EC 5.3.1.9
   D-glucose-6-phosphate <=> D-fructose-6-phosphate  (cytosol)
   Genes: CYCMA_RS01895

171. beta-glucosidase (rxn09979_c0), EC 3.2.1.21
   H2O + beta-Methylglucoside <=> D-Glucose + Methanol  (cytosol)
   Genes: CYCMA_RS19100

172. 4-methyl-trans-pent-2-enoyl-ACP:NAD+ oxidoreductase (A-specific) (rxn05445_c0), EC 1.3.1.0
   NADH + H+ + 4-methyl-trans-pent-2-enoyl-ACP => NAD + 4-methyl-pentanoyl-ACP  (cytosol)
   Genes: CYCMA_RS11765

173. 4-methyl-pentanoyl-ACP:malonyl-[acyl-carrier-protein] C-acyltransferase (decarboxylating) (rxn05413_c0), EC 2.3.1.0
   Malonyl-acyl-carrierprotein- + 4-methyl-pentanoyl-ACP => CO2 + ACP + 6-methyl-3-oxo-heptanoyl-ACP  (cytosol)
   Genes: CYCMA_RS11080 and CYCMA_RS19590 and CYCMA_RS02655 and CYCMA_RS03640 and CYCMA_RS04865

174. 6-methyl-3-oxo-heptanoyl-ACP:NADP+ oxidoreductase (rxn05414_c0), EC 1.1.1.0
   NADPH + H+ + 6-methyl-3-oxo-heptanoyl-ACP <=> NADP + 6-methyl-3-hydroxy-heptanoyl-ACP  (cytosol)
   Genes: CYCMA_RS06050 and CYCMA_RS04805 and CYCMA_RS15835 and CYCMA_RS08220 and CYCMA_RS24530 and CYCMA_RS15950 and CYCMA_RS24325 and CYCMA_RS12035 and CYCMA_RS20005 and CYCMA_RS22925 and CYCMA_RS18850 and CYCMA_RS04655 and CYCMA_RS07845 and CYCMA_RS11830

175. 12-methyl-trans-tridec-2-enoyl-ACP:NAD+ oxidoreductase (A-specific) (rxn05449_c0), EC 1.3.1.0
   NADH + H+ + 12-methyl-trans-tridec-2-enoyl-ACP => NAD + 12-methyl-tridecanoyl-ACP  (cytosol)
   Genes: CYCMA_RS11765

176. 12-methyl-tridecanoyl-ACP:malonyl-[acyl-carrier-protein] C-acyltransferase (decarboxylating) (rxn05429_c0), EC 2.3.1.0
   Malonyl-acyl-carrierprotein- + 12-methyl-tridecanoyl-ACP => CO2 + ACP + 14-methyl-3-oxo-pentadecanoyl-ACP  (cytosol)
   Genes: CYCMA_RS11080 and CYCMA_RS19590 and CYCMA_RS02655 and CYCMA_RS03640 and CYCMA_RS04865

177. 14-methyl-3-oxo-pentadecanoyl-ACP:NADP+ oxidoreductase (rxn05430_c0), EC 1.1.1.0
   NADPH + H+ + 14-methyl-3-oxo-pentadecanoyl-ACP <=> NADP + 14-methyl-3-hydroxy-pentadecanoyl-ACP  (cytosol)
   Genes: CYCMA_RS06050 and CYCMA_RS04805 and CYCMA_RS15835 and CYCMA_RS08220 and CYCMA_RS24530 and CYCMA_RS15950 and CYCMA_RS24325 and CYCMA_RS12035 and CYCMA_RS20005 and CYCMA_RS22925 and CYCMA_RS18850 and CYCMA_RS04655 and CYCMA_RS07845 and CYCMA_RS11830

178. Glycerone phosphate phosphohydrolase (alkaline optimum) (rxn00743_c0), EC 3.1.3.1, 3.1.3.2
   H2O + Glycerone-phosphate => Phosphate + Glycerone  (cytosol)
   Genes: CYCMA_RS05195 and CYCMA_RS23225 and CYCMA_RS14170 and CYCMA_RS23205 and CYCMA_RS18840

179. glycerol-3-phosphate: acyl-coa acyltransferase (16:0) (rxn10202_c0), EC 2.3.1.15
   H+ + Glycerol-3-phosphate + Palmitoyl-CoA => CoA + 1-hexadecanoyl-sn-glycerol 3-phosphate  (cytosol)
   Genes: CYCMA_RS13545

180. palmitoyl-1-acylglycerol-3-phosphate O-acyltransferase (rxn10211_c0), EC 2.3.1.51
   Palmitoyl-CoA + 1-hexadecanoyl-sn-glycerol 3-phosphate => CoA + 1,2-dihexadecanoyl-sn-glycerol 3-phosphate  (cytosol)
   Genes: CYCMA_RS04935

181. FACOAL170(ISO) (rxn05252_c0), EC 6.2.1.3
   ATP + CoA + fa11 => PPi + AMP + fa11coa  (cytosol)
   Genes: CYCMA_RS25305 and CYCMA_RS17630

182. isohexadecanoyl-lipoteichoic acid synthesis (n=24), linked, glucose substituted (rxn10306_c0), EC 2.4.1.52
   24 UDP-glucose + Isohexadecanoyllipoteichoic acid (n=24), linked, unsubstituted <=> 24 UDP + Isohexadecanoyllipoteichoic acid (n=24), linked, glucose substituted  (cytosol)
   Genes: CYCMA_RS05060

183. isoheptadecanoyl-lipoteichoic acid synthesis (n=24), linked, glucose substituted (rxn10301_c0), EC 2.4.1.52
   24 UDP-glucose + Isoheptadecanoyllipoteichoic acid (n=24), linked, unsubstituted <=> 24 UDP + Isoheptadecanoyllipoteichoic acid (n=24), linked, glucose substituted  (cytosol)
   Genes: CYCMA_RS05060

184. stearoyl-lipoteichoic acid synthesis (n=24), linked, N-acetylglucosamine substituted (rxn10309_c0), EC 2.7.8.-
   24 UDP-N-acetylglucosamine + Stearoyllipoteichoic acid (n=24), linked, unsubstituted <=> 24 UDP + Stearoyllipoteichoic acid (n=24), linked, N-acetyl-D-glucosamine  (cytosol)
   Genes: CYCMA_RS03370 and CYCMA_RS15330

185. FACOAL150(ISO) (rxn05249_c0), EC 6.2.1.3
   ATP + CoA + fa3 => PPi + AMP + fa3coa  (cytosol)
   Genes: CYCMA_RS25305 and CYCMA_RS17630

186. Dihydrolipoamide:NAD+ oxidoreductase (rxn01241_c0), EC 1.8.1.4
   NAD + Dihydrolipoamide <=> NADH + H+ + Lipoamide  (cytosol)
   Genes: CYCMA_RS15840 or CYCMA_RS15840 or CYCMA_RS12360

187. isohexadecanoyl-lipoteichoic acid synthesis (n=24), linked, N-acetylglucosamine substituted (rxn10315_c0), EC 2.7.8.-
   24 UDP-N-acetylglucosamine + Isohexadecanoyllipoteichoic acid (n=24), linked, unsubstituted <=> 24 UDP + Isohexadecanoyllipoteichoic acid (n=24), linked, N-acetyl-D-glucosamine  (cytosol)
   Genes: CYCMA_RS03370 and CYCMA_RS15330

188. 8-methyl-trans-non-2-enoyl-ACP:NAD+ oxidoreductase (A-specific) (rxn05447_c0), EC 1.3.1.0
   NADH + H+ + 8-methyl-trans-non-2-enoyl-ACP => NAD + 8-methyl-nonanoyl-ACP  (cytosol)
   Genes: CYCMA_RS11765

189. 8-methyl-nonanoyl-ACP:malonyl-[acyl-carrier-protein] C-acyltransferase (decarboxylating) (rxn05421_c0), EC 2.3.1.0
   Malonyl-acyl-carrierprotein- + 8-methyl-nonanoyl-ACP => CO2 + ACP + 10-methyl-3-oxo-undecanoyl-ACP  (cytosol)
   Genes: CYCMA_RS11080 and CYCMA_RS19590 and CYCMA_RS02655 and CYCMA_RS03640 and CYCMA_RS04865

190. 10-methyl-3-oxo-undecanoyl-ACP:NADP+ oxidoreductase (rxn05422_c0), EC 1.1.1.0
   NADPH + H+ + 10-methyl-3-oxo-undecanoyl-ACP <=> NADP + 10-methyl-3-hydroxy-undecanoyl-ACP  (cytosol)
   Genes: CYCMA_RS06050 and CYCMA_RS04805 and CYCMA_RS15835 and CYCMA_RS08220 and CYCMA_RS24530 and CYCMA_RS15950 and CYCMA_RS24325 and CYCMA_RS12035 and CYCMA_RS20005 and CYCMA_RS22925 and CYCMA_RS18850 and CYCMA_RS04655 and CYCMA_RS07845 and CYCMA_RS11830

191. 1,4-alpha-glucan-branching enzyme (rxn05740_c0)
   Phosphate + Glycogen <=> Glucose-1-phosphate + glycogen(n-1)  (cytosol)
   Genes: CYCMA_RS22505

192. acyl-CoA dehydrogenase (dodecanoyl-CoA) (rxn10013_c0)
   NADH + H+ + (2E)-Dodecenoyl-CoA => NAD + Lauroyl-CoA  (cytosol)
   Genes: CYCMA_RS08920

193. rxn04133 (rxn04133_c0)
   H2O + 5-Hydroxyisourate => CO2 + H+ + Allantoin  (cytosol)

194. stearoyl-lipoteichoic acid synthesis (n=24), linked, glucose substituted (rxn10300_c0), EC 2.4.1.52
   24 UDP-glucose + Stearoyllipoteichoic acid (n=24), linked, unsubstituted <=> 24 UDP + Stearoyllipoteichoic acid (n=24), linked, glucose substituted  (cytosol)
   Genes: CYCMA_RS05060

195. myristoyl-lipoteichoic acid synthesis (n=24), linked, N-acetylglucosamine substituted (rxn10308_c0), EC 2.7.8.-
   24 UDP-N-acetylglucosamine + Myristoyllipoteichoic acid (n=24), linked, unsubstituted <=> 24 UDP + Myristoyllipoteichoic acid (n=24), linked, N-acetyl-D-glucosamine  (cytosol)
   Genes: CYCMA_RS03370 and CYCMA_RS15330

196. protein-dithiol:NADP+ oxidoreductase (rxn06526_c0), EC 1.8.1.8
   NADP + Protein dithiol <=> NADPH + H+ + Protein disulfide  (cytosol)
   Genes: CYCMA_RS05975 and CYCMA_RS08495

197. trans-Octodec-2-enoyl-ACP:NAD+ oxidoreductase (A-specific) (rxn05464_c0), EC 1.3.1.0
   NADH + H+ + trans-Octodec-2-enoyl-ACP => NAD + Octodecanoyl-ACP  (cytosol)
   Genes: CYCMA_RS11765

198. 2-Methylpropanoyl-CoA:oxygen 2,3-oxidoreductase (rxn01923_c0), EC 1.3.99.2
   O2 + 2 Isobutyryl-CoA => 2 H2O + 2 Methacrylyl-CoA  (cytosol)
   Genes: CYCMA_RS06480

199. isotetradecanoyl-lipoteichoic acid synthesis (n=24), linked, N-acetylglucosamine substituted (rxn10312_c0), EC 2.7.8.-
   24 UDP-N-acetylglucosamine + Isotetradecanoyllipoteichoic acid (n=24), linked, unsubstituted <=> 24 UDP + Isotetradecanoyllipoteichoic acid (n=24), linked, N-acetyl-D-glucosamine  (cytosol)
   Genes: CYCMA_RS03370 and CYCMA_RS15330

200. 2-octaprenylphenol hydroxylase (rxn12225_c0)
   O2 + 2 2-Octaprenylphenol => 2 2-Octaprenyl-6-hydroxyphenol  (cytosol)

201. 2-octaprenyl-6-methoxyphenol hydroxylase (rxn12224_c0)
   O2 + 2-Octaprenyl-6-methoxyphenol => H2O + 2-Octaprenyl-6-methoxy-1,4-benzoquinone  (cytosol)

202. 4-hydroxy-benzyl-alcohol dehydrogenase (rxn12239_c0)
   NAD + 4-Hydroxy-benzylalcohol => NADH + H+ + p-Hydroxybenzaldehyde  (cytosol)

203. stearoyl-cardiolipin synthase (rxn10336_c0)
   2 Phosphatidylglycerol dioctadecanoyl => Glycerol + Stearoylcardiolipin (B. subtilis)  (cytosol)

204. rxn12008 (rxn12008_c0), EC 2.5.1.-
   Isopentenyldiphosphate + all-trans-Heptaprenyl diphosphate => PPi + H+ + Farnesylfarnesylgeraniol  (cytosol)

205. Methyltransferase (rxn11944_c0), EC 2.1.1.-
   S-Adenosyl-L-methionine + Tetrahydropteroyltri-L-glutamate => S-Adenosyl-homocysteine + H+ + 5-Methyltetrahydropteroyltri-L-glutamate  (cytosol)
   Genes: CYCMA_RS03070 and CYCMA_RS10670

206. pyruvate ferredoxin oxidoreductase (rxn05938_c0), EC 1.2.7.1
   CO2 + Acetyl-CoA + H+ + Reducedferredoxin <=> CoA + Pyruvate + Oxidizedferredoxin  (cytosol)
   Genes: CYCMA_RS22480

207. 2-Acetolactate pyruvate-lyase (carboxylating) (rxn02185_c0), EC 2.2.1.6
   TPP + ALCTT <=> Pyruvate + 2-Hydroxyethyl-ThPP  (cytosol)
   Genes: CYCMA_RS11725 and CYCMA_RS11730

208. (S)-2-Aceto-2-hydroxybutanoate pyruvate-lyase (carboxylating) (rxn03194_c0), EC 2.2.1.6
   2-Oxobutyrate + 2-Hydroxyethyl-ThPP <=> TPP + 2-Aceto-2-hydroxybutanoate  (cytosol)
   Genes: CYCMA_RS11725 and CYCMA_RS11730

209. sulphite reductase (rxn05902_c0), EC 1.8.7.1
   3 H2O + H2S + 3 Oxidizedferredoxin <=> 6 H+ + Sulfite + 3 Reducedferredoxin  (cytosol)
   Genes: CYCMA_RS05160

210. peptide-methionine:thioredoxin-disulfide S-oxidoreductase (rxn07438_c0), EC 1.8.4.12
   H2O + trdox + Peptide-L-methionine <=> trdrd + Peptide-L-methionine (R)-S-oxide  (cytosol)
   Genes: CYCMA_RS08945 and CYCMA_RS18450

211. hydrogen peroxide reductase (thioredoxin) (rxn09296_c0), EC 1.11.1.-
   H2O2 + trdrd => 2 H2O + trdox  (cytosol)
   Genes: CYCMA_RS10100 and CYCMA_RS08425 and CYCMA_RS16855

212. Spermidine synthase (rxn13085_c0)
   S-Adenosyl-L-methionine + Putrescine => CO2 + 5-Methylthioadenosine + Spermidine  (cytosol)

213. S-Adenosyl-L-methionine hydrolase (rxn00125_c0), EC 3.3.1.2
   H+ + 5-Methylthioadenosine + L-Homoserine => H2O + S-Adenosyl-L-methionine  (cytosol)